AGORA2 Streptococcus agalactiae ZQ0910: Nucleotide interconversion
Organism: Streptococcus agalactiae ZQ0910
70 reactions and 49 genes.

1. 2,3-Cyclic UMP 3-nucleotidohydrolase, EC 3.1.4.16
   2,3-cyclic UMP(1-) + H2O → 3-UMP(2-) + H+  (cytosol)
   Genes: WP_000033928.1 or WY5_RS119155
   MetaNetX MNXR34

2. 2,3-Cyclic CMP 3-nucleotidohydrolase, EC 3.1.4.16
   2,3-Cyclic CMP + H2O → 3-cmp + H+  (cytosol)
   Genes: WY5_RS119155 or WP_000033928.1
   MetaNetX MNXR35

3. 2,3-Cyclic AMP 3-nucleotidohydrolase, EC 3.1.4.16
   2,3-Cyclic AMP + H2O → 3-AMP(2-) + H+  (cytosol)
   Genes: WP_000033928.1 or WY5_RS119155
   MetaNetX MNXR36

4. 2,3-Cyclic GMP 3-nucleotidohydrolase, EC 3.1.4.16
   2,3-Cyclic GMP + H2O → 3-GMP + H+  (cytosol)
   Genes: WP_000033928.1 or WY5_RS119155
   MetaNetX MNXR37

5. Adenylate Kinase, EC 2.7.4.3
   AMP + ATP ⇌ 2 ADP  (cytosol)
   Genes: 1156939.3.1912_17.peg
   Rhea 12976; KEGG R00127; MetaNetX MNXR95450

6. Adentylate Kinase (GTP), EC 2.7.4.10, 2.7.4.4
   AMP + GTP ⇌ ADP + GDP  (cytosol)
   Genes: 1156939.3.1912_17.peg
   MetaNetX MNXR95452

7. Adenylate Cyclase, EC 4.6.1.1
   ATP → 3,5-cyclic AMP(1-) + Diphosphate  (cytosol)
   Genes: (QOR44_RS05475 or WY5_RS115645) or (WY5_RS115645 or QOR44_RS05475)
   Rhea 15392; KEGG R00089; MetaNetX MNXR95444

8. ADPribose Diphosphatase, EC 3.6.1.13
   ADPribose + H2O → AMP + 2 H+ + alpha-D-Ribose 5-phosphate  (cytosol)
   Genes: WP_000344993.1 or WY5_RS117460
   MetaNetX MNXR95480

9. 3, 5-Bisphosphate Nucleotidase, EC 3.1.3.7, 3.1.3.97
   H2O + adenosine 3,5-bismonophosphate(4-) → AMP + phosphate  (cytosol)
   Rhea 10043; KEGG R00188; MetaNetX MNXR96321

10. ATPcytidine 5-Phosphotransferase, EC 2.7.1.213, 2.7.1.48
   ATP + Cytidine → ADP + CMP + H+  (cytosol)
   Genes: WY5_RS114515 or udk
   Rhea 24677; KEGG R00513; MetaNetX MNXR97041

11. cytidine kinase (GTP), EC 2.7.1.213, 2.7.1.48
   Cytidine + GTP → CMP + GDP + H+  (cytosol)
   Genes: WY5_RS114515 or udk
   Rhea 28165; KEGG R00517; MetaNetX MNXR97042

12. Cytidylate Kinase (CMP), EC 2.7.4.14, 2.7.4.25
   ATP + CMP ⇌ ADP + CDP  (cytosol)
   Genes: WY5_RS116755 or WP_001084717.1
   Rhea 11603; KEGG R00512; MetaNetX MNXR97047

13. adenylate kinase (CTP)
   AMP + CTP ⇌ ADP + CDP  (cytosol)
   Genes: 1156939.3.1912_17.peg

14. Nucleoside-Diphosphate Kinase (ATP:CDP), EC 2.7.4.6
   ATP + CDP ⇌ ADP + CTP  (cytosol)
   Genes: WY5_RS114885 or WP_000438314.1
   Rhea 25240; KEGG R00570; MetaNetX MNXR101936

15. ribonucleoside-triphosphate reductase (CTP), EC 1.17.4.2
   CTP + Reduced thioredoxin → dCTP + H2O + Oxidized thioredoxin  (cytosol)
   Genes: WY5_RS119700
   KEGG R02022; MetaNetX MNXR104076

16. adenylate kinase (dCTP)
   AMP + dCTP ⇌ ADP + dCDP  (cytosol)
   Genes: 1156939.3.1912_17.peg

17. Cytidylate Kinase (dCMP), EC 2.7.4.13, 2.7.4.14, 2.7.4.25
   ATP + dCMP ⇌ ADP + dCDP  (cytosol)
   Genes: WY5_RS116755 or WP_001084717.1
   Rhea 25097; KEGG R01665; MetaNetX MNXR97053

18. Nucleoside-Diphosphate Kinase (ATP:dCDP), EC 2.7.4.6
   ATP + dCDP ⇌ ADP + dCTP  (cytosol)
   Genes: WY5_RS114885 or WP_000438314.1
   Rhea 27681; KEGG R02326; MetaNetX MNXR101939

19. Ribonucleoside-Diphosphate Reductase (CDP), EC 1.17.4.1
   CDP + Reduced thioredoxin → dCDP + H2O + Oxidized thioredoxin  (cytosol)
   Genes: (WY5_RS114475 or WY5_RS112675) and (WY5_RS112685 or WY5_RS114480) and (WY5_RS119160 or WY5_RS112680)
   KEGG R02024; MetaNetX MNXR104064

20. Deoxyuridine Kinase (ATP:Deoxyuridine), EC 2.7.1.145, 2.7.1.21
   ATP + Deoxyuridine → ADP + dUMP + H+  (cytosol)
   Genes: QOR44_RS05390 or WY5_RS115560
   Rhea 28209; KEGG R02099; MetaNetX MNXR97817

21. Thymidylate Synthase, EC 2.1.1.45
   dUMP + 5,10-Methylenetetrahydrofolate → 7,8-Dihydrofolate + dTMP  (cytosol)
   Genes: 1156939.3.792_20.peg
   KEGG R02101; MetaNetX MNXR104889

22. DTMP Kinase, EC 2.7.4.12, 2.7.4.13, 2.7.4.9
   ATP + dTMP → ADP + dTDP  (cytosol)
   Genes: WY5_RS117625 or WP_000715592.1
   Rhea 13520; KEGG R02094; MetaNetX MNXR97804

23. adenylate kinase (dTTP)
   AMP + dTTP ⇌ ADP + dTDP  (cytosol)
   Genes: 1156939.3.1912_17.peg

24. Nucleoside-Diphosphate Kinase (ATP:dTDP), EC 2.7.4.6
   ATP + dTDP ⇌ ADP + dTTP  (cytosol)
   Genes: WY5_RS114885 or WP_000438314.1
   Rhea 27685; KEGG R02093; MetaNetX MNXR101937

25. ATP:dUMP Phosphotransferase, EC 3.2.1.18
   ATP + dUMP ⇌ ADP + dUDP  (cytosol)
   Genes: gmk or WY5_RS112280
   MetaNetX MNXR70065

26. adenylate kinase (dUTP)
   AMP + dUTP ⇌ ADP + dUDP  (cytosol)
   Genes: 1156939.3.1912_17.peg

27. Nucleoside-Diphosphate Kinase (ATP:dUDP), EC 2.7.4.6
   ATP + dUDP ⇌ ADP + dUTP  (cytosol)
   Genes: WY5_RS114885 or WP_000438314.1
   Rhea 28585; KEGG R02331; MetaNetX MNXR101938

28. Deoxyuridine Phosphorylase, EC 2.4.2.1, 2.4.2.2, 2.4.2.3, 2.4.2.4
   Deoxyuridine + phosphate ⇌ 2-Deoxy-D-ribose 1-phosphate + uracil  (cytosol)
   Genes: (WY5_RS116060 or WY5_RS116050) or (WP_000173383.1 or deoD)
   Rhea 22827; KEGG R02484; MetaNetX MNXR97818

29. Nucleoside-Diphosphate Kinase (ATP:GDP), EC 2.7.4.6
   ATP + GDP ⇌ ADP + GTP  (cytosol)
   Genes: WY5_RS114885 or WP_000438314.1
   Rhea 27689; KEGG R00330; MetaNetX MNXR96119

30. Nucleoside-Diphosphate Kinase (ATP:DIDP), EC 2.7.4.6
   ATP + dIDP ⇌ ADP + dITP(4-)  (cytosol)
   Genes: WP_000438314.1
   Rhea 30942; KEGG R03530; MetaNetX MNXR101934

31. Nucleoside-Diphosphate Kinase (ATP:UDP), EC 2.7.4.6
   ATP + UDP ⇌ ADP + UTP  (cytosol)
   Genes: 1156939.3.1112_16.peg
   Rhea 25101; KEGG R00156; MetaNetX MNXR101935

32. CTP Synthase (NH3), EC 6.3.4.2
   ATP + Ammonium + UTP → ADP + CTP + 2 H+ + phosphate  (cytosol)
   Genes: WY5_RS112055 or (WP_000514048.1 or WY5_RS111960)
   Rhea 16600; KEGG R00571; MetaNetX MNXR96944

33. UTPcytidine 5-phosphotransferase, EC 2.7.1.48
   Cytidine + UTP → CMP + H+ + UDP  (cytosol)
   Genes: WY5_RS114515 or udk
   MetaNetX MNXR73672

34. ribonucleoside-triphosphate reductase (UTP), EC 1.17.4.2
   Reduced thioredoxin + UTP → dUTP + H2O + Oxidized thioredoxin  (cytosol)
   Genes: WY5_RS119700
   KEGG R02023; MetaNetX MNXR104079

35. Uridine triphosphate:AMP phosphotransferase, EC 2.7.4.10
   AMP + UTP ⇌ ADP + UDP  (cytosol)
   Genes: 1156939.3.1912_17.peg
   MetaNetX MNXR73615

36. ATP:nucleoside-phosphate phosphotransferase
   ATP + Nucleoside phosphate ⇌ ADP + Nucleoside diphosphate  (cytosol)
   Genes: gmk or WY5_RS112280

37. 5-Nucleotidase (AMP), EC 3.1.3.5
   AMP + H2O → Adenosine + phosphate  (cytosol)
   Genes: WY5_RS116485
   Rhea 29378; KEGG R00183; MetaNetX MNXR102037

38. Adenosine Kinase, EC 2.7.1.20, 2.7.1.74
   Adenosine + ATP → ADP + AMP + H+  (cytosol)
   Genes: coaE or WY5_RS117250
   Rhea 20827; KEGG R00185; MetaNetX MNXR95456

39. Purine-Nucleoside Phosphorylase (Adenosine), EC 2.4.2.1
   Adenosine + phosphate ⇌ Adenine + alpha-D-Ribose 1-phosphate  (cytosol)
   Genes: (WY5_RS116060 or WY5_RS116050) or (deoD or WP_000173383.1)
   Rhea 27645; KEGG R01561; MetaNetX MNXR103343

40. Purine-Nucleoside Phosphorylase (Xanthosine), EC 2.4.2.-, 2.4.2.1
   phosphate + xanthosine ⇌ alpha-D-Ribose 1-phosphate + Xanthine  (cytosol)
   Genes: (WY5_RS116060 or WY5_RS116050) or (WP_000173383.1 or deoD)
   Rhea 27641; KEGG R02297; MetaNetX MNXR103349

41. Ribonucleoside-Diphosphate Reductase (ADP), EC 1.17.4.1
   ADP + Reduced thioredoxin → dADP + H2O + Oxidized thioredoxin  (cytosol)
   Genes: (WY5_RS112685 or WY5_RS114480) and (WY5_RS112680 or WY5_RS119160) and (WY5_RS112675 or WY5_RS114475)
   KEGG R02017; MetaNetX MNXR104060

42. adenylate kinase (dATP)
   AMP + dATP ⇌ ADP + dADP  (cytosol)
   Genes: 1156939.3.1912_17.peg

43. guanylate kinase (GMPdATP), EC 2.7.4.8
   dATP + GMP ⇌ dADP + GDP  (cytosol)
   Genes: WY5_RS112280 or gmk
   MetaNetX MNXR69139

44. Nucleoside-Diphosphate Kinase (ATP:dADP), EC 2.7.4.6
   ATP + dADP ⇌ ADP + dATP  (cytosol)
   Genes: WY5_RS114885 or WP_000438314.1
   Rhea 27677; KEGG R01137; MetaNetX MNXR101940

45. ATP:AMP Phosphotransferase Ec:2.7.4.11
   ATP + dAMP(2-) ⇌ ADP + dADP  (cytosol)
   Genes: WY5_RS111020 or WP_001050421.1
   MetaNetX MNXR68634

46. Ribonucleoside-Diphosphate Reductase (GDP), EC 1.17.4.1
   GDP + Reduced thioredoxin → dGDP + H2O + Oxidized thioredoxin  (cytosol)
   Genes: (WY5_RS112675 or WY5_RS114475) and (WY5_RS112680 or WY5_RS119160) and (WY5_RS112685 or WY5_RS114480)
   KEGG R02019; MetaNetX MNXR104062

47. adenylate kinase (dGTP)
   AMP + dGTP ⇌ ADP + dGDP  (cytosol)
   Genes: 1156939.3.1912_17.peg

48. Deoxyguanylate Kinase (dGMP:ATP), EC 2.7.4.12, 2.7.4.13, 2.7.4.8
   ATP + dGMP ⇌ ADP + dGDP  (cytosol)
   Genes: (gmk or WY5_RS112280) or (gmk or WY5_RS112280)
   Rhea 12700; KEGG R02090; MetaNetX MNXR97320

49. Nucleoside-Diphosphate Kinase (ATP:dGDP), EC 2.7.4.6
   ATP + dGDP ⇌ ADP + dGTP  (cytosol)
   Genes: WY5_RS114885 or WP_000438314.1
   Rhea 27693; KEGG R01857; MetaNetX MNXR96118

50. Nucleoside triphosphate tripolyhydrolase, EC 3.1.5.1
   dGTP + H2O → Deoxyguanosine + triphosphate(5-)  (cytosol)
   Genes: WY5_RS113200
   MetaNetX MNXR69563

51. ATP:Deoxyguanosine 5-Phosphotransferase, EC 2.7.1.113
   ATP + Deoxyguanosine → ADP + dGMP + H+  (cytosol)
   Genes: ((WY5_RS118885 or WP_000909523.1) and WY5_RS118885) or WY5_RS118885
   MetaNetX MNXR1527

52. 5-Nucleotidase (dGMP), EC 3.1.3.5, 3.1.3.89
   dGMP + H2O → Deoxyguanosine + phosphate  (cytosol)
   Genes: WY5_RS116485
   Rhea 29382; KEGG R01968; MetaNetX MNXR102038

53. adenylate kinase (Inorganic triphosphate), EC 2.7.4.3
   AMP + triphosphate(5-) ⇌ ADP + Diphosphate  (cytosol)
   Genes: WP_001050421.1 or WY5_RS111020
   MetaNetX MNXR480

54. Ribonucleoside-Diphosphate Reductase (UDP), EC 1.17.4.1
   Reduced thioredoxin + UDP → dUDP + H2O + Oxidized thioredoxin  (cytosol)
   Genes: (WY5_RS114475 or WY5_RS112675) and (WY5_RS114480 or WY5_RS112685) and (WY5_RS112680 or WY5_RS119160)
   KEGG R02018; MetaNetX MNXR104066

55. ribonucleoside-triphosphate reductase (ATP), EC 1.17.4.2
   ATP + Reduced thioredoxin → dATP + H2O + Oxidized thioredoxin  (cytosol)
   Genes: WY5_RS119700
   KEGG R02014; MetaNetX MNXR104070

56. ribonucleoside-triphosphate reductase (GTP), EC 1.17.4.2
   GTP + Reduced thioredoxin → dGTP + H2O + Oxidized thioredoxin  (cytosol)
   Genes: WY5_RS119700
   KEGG R02020; MetaNetX MNXR104073

57. Thymidine Kinase (ATP:Thymidine), EC 2.7.1.145, 2.7.1.21
   ATP + Thymidine → ADP + dTMP + H+  (cytosol)
   Genes: QOR44_RS05390 or WY5_RS115560
   KEGG R01567; MetaNetX MNXR104885

58. UMP Kinase, EC 2.7.4.14, 2.7.4.22, 2.7.4.4
   ATP + UMP ⇌ ADP + UDP  (cytosol)
   Genes: (WY5_RS111020 or WP_001050421.1) or (gmk or WY5_RS112280)
   KEGG R00158; MetaNetX MNXR105118

59. Adenylosuccinate Synthase, EC 6.3.4.4
   L-aspartate + GTP + IMP → N6-(1,2-Dicarboxyethyl)-AMP + GDP + 2 H+ + phosphate  (cytosol)
   Genes: 1156939.3.295.peg
   Rhea 15756; KEGG R01135; MetaNetX MNXR95495

60. ITPcytidine 5-phosphotransferase, EC 2.7.4.14
   Cytidine + ITP(3-) → CMP + H+ + IDP(3-)  (cytosol)
   Genes: WP_001084717.1 or WY5_RS116755
   MetaNetX MNXR73711

61. Nucleoside-Diphosphate Kinase (ATP:IDP), EC 2.7.4.6
   ATP + IDP(3-) ⇌ ADP + ITP(3-)  (cytosol)
   Genes: WY5_RS114885 or WP_000438314.1
   Rhea 30350; KEGG R00722; MetaNetX MNXR101941

62. Deoxyadenosine Deaminase, EC 3.5.4.4
   2-deoxyadenosine + H2O + H+ → Deoxyinosine + Ammonium  (cytosol)
   Genes: WP_000189641.1 or WY5_RS113335
   Rhea 28193; KEGG R02556; MetaNetX MNXR97076

63. Deoxyadenosine Kinase, EC 2.7.1.145, 2.7.1.74, 2.7.1.76
   ATP + 2-deoxyadenosine → ADP + dAMP(2-) + H+  (cytosol)
   Genes: WY5_RS118885 and (WP_000909523.1 or WY5_RS118885)
   Rhea 23455; KEGG R02089; MetaNetX MNXR97079

64. 5-Nucleotidase (dAMP), EC 3.1.3.5, 3.1.3.89
   dAMP(2-) + H2O → 2-deoxyadenosine + phosphate  (cytosol)
   Genes: WY5_RS116485
   Rhea 29374; KEGG R02088; MetaNetX MNXR102036

65. Guanylate Kinase (GMP:ATP), EC 2.7.4.8
   ATP + GMP ⇌ ADP + GDP  (cytosol)
   Genes: (WY5_RS112280 or gmk) or (gmk or WY5_RS112280)
   Rhea 20783; KEGG R00332; MetaNetX MNXR100144

66. GMP Reductase, EC 1.7.1.7
   GMP + 2 H+ + NADPH → IMP + NADP+ + Ammonium  (cytosol)
   Genes: 1156939.3.956.peg
   Rhea 17188; KEGG R01134; MetaNetX MNXR100382

67. IMP Dehydrogenase, EC 1.1.1.205
   H2O + IMP + NAD+ → H+ + NADH + Xanthosine 5-phosphate  (cytosol)
   Genes: 1156939.3.1074_19.peg
   Rhea 11711; KEGG R01130; MetaNetX MNXR100830

68. GMP Synthase, EC 6.3.5.2
   ATP + L-glutamine + H2O + Xanthosine 5-phosphate → AMP + L-glutamate + GMP + 2 H+ + Diphosphate  (cytosol)
   Genes: 1156939.3.32_17.peg
   Rhea 11683; KEGG R01231; MetaNetX MNXR100384

69. 5-Nucleotidase (GMP), EC 3.1.3.5
   GMP + H2O → Guanosine + phosphate  (cytosol)
   Genes: WY5_RS116485
   Rhea 27717; KEGG R01227; MetaNetX MNXR100381

70. 5-Nucleotidase (XMP), EC 3.1.3.5
   H2O + Xanthosine 5-phosphate → phosphate + xanthosine  (cytosol)
   Genes: WY5_RS116485
   Rhea 28533; KEGG R02719; MetaNetX MNXR102029